One subsystem of Lactobacillus animalis strain P38 (Tjmoutinho/Lactobacillus), a genome-scale metabolic model of Ligilactobacillus animalis: 56 reactions and 37 genes.
The model file names no subsystems; reactions are grouped by the subsystem or pathway that their identifiers have in BiGG, VMH, KEGG or MetaCyc, so a group may be only a fragment of its pathway.

reaction | equation | compartment | EC | gene rule | PMID
ATP phosphohydrolase (protein-secreting) | H2O + ATP => ADP + Phosphate + H+ | cytosol | 3.6.1.15, 3.6.1.3, 3.6.1.5 | 1605_._14_._peg_._1719 or 1605_._14_._peg_._353 | -
guanosine-3',5'-bis(diphosphate) 3'-diphosphohydrolase | H2O + Guanosine 3',5'-bis(diphosphate) => PPi + GDP | cytosol | 3.1.7.2 | 1605_._14_._peg_._961 | -
ATP:AMP phosphotransferase | ATP + AMP + H+ <=> 2 ADP | cytosol | 2.7.4.3 | 1605_._14_._peg_._159 | -
2'-Deoxyguanosine 5'-triphosphate:oxydized-thioredoxin 2'-oxidoreductase | GTP + trdrd => H2O + dGTP + trdox | cytosol | 1.17.4.2 | 1605_._14_._peg_._1384 | -
ATP:dGDP phosphotransferase | ATP + dGDP <=> ADP + dGTP | cytosol | 2.7.4.6 | 1605_._14_._peg_._1635 | -
ATP:deoxyguanosine 5'-phosphotransferase | ATP + Deoxyguanosine <=> ADP + H+ + dGMP | cytosol | 2.7.1.113 | ((1605_._14_._peg_._1356 or 1605_._14_._peg_._483) and (1605_._14_._peg_._1356 or 1605_._14_._peg_._483)) or (1605_._14_._peg_._1356 or 1605_._14_._peg_._483) | -
ATP:(d)GMP phosphotransferase | ATP + H+ + dGMP <=> ADP + dGDP | cytosol | 2.7.4.12, 2.7.4.8 | 1605_._14_._peg_._910 or 1605_._14_._peg_._910 | -
Adenosine ribohydrolase | H2O + Adenosine <=> D-Ribose + Adenine | cytosol | 3.2.2.1, 3.2.2.7, 3.2.2.8 | 1605_._14_._peg_._956 | -
Xanthosine ribohydrolase | H2O + Xanthosine <=> D-Ribose + XAN | cytosol | 3.2.2.1, 3.2.2.8 | 1605_._14_._peg_._956 | -
Inosine ribohydrolase | H2O + Inosine <=> D-Ribose + HYXN | cytosol | 3.2.2.1, 3.2.2.2, 3.2.2.8 | 1605_._14_._peg_._956 | -
Guanosine ribohydrolase | H2O + Guanosine <=> D-Ribose + Guanine | cytosol | 3.2.2.1, 3.2.2.8 | 1605_._14_._peg_._956 | -
guanosine:phosphate alpha-D-ribosyltransferase | Phosphate + Guanosine <=> Guanine + Ribose 1-phosphate | cytosol | 2.4.2.1, 2.4.2.15 | 1605_._14_._peg_._1250 | -
GMP:diphosphate 5-phospho-alpha-D-ribosyltransferase | PRPP + Guanine => PPi + H+ + GMP | cytosol | 2.4.2.22, 2.4.2.7, 2.4.2.8 | 1605_._14_._peg_._1665 | -
inosine-5'-phosphate:NADP+ oxidoreductase (aminating) | NADPH + 2 H+ + GMP => NADP + NH3 + IMP | cytosol | 1.6.6.8, 1.7.1.7 | 1605_._14_._peg_._1369 | -
IMP:L-aspartate ligase (GDP-forming) | GTP + L-Aspartate + IMP => Phosphate + GDP + 2 H+ + Adenylosuccinate | cytosol | 6.3.4.4 | 1605_._14_._peg_._518 | -
N6-(1,2-dicarboxyethyl)AMP AMP-lyase (fumarate-forming) | Adenylosuccinate <=> AMP + Fumarate | cytosol | 4.3.2.2 | 1605_._14_._peg_._1352 or 1605_._14_._peg_._1352 | -
1-(5'-Phosphoribosyl)-5-amino-4-(N-succinocarboxamide)-imidazole AMP-lyase | SAICAR <=> H+ + Fumarate + AICAR | cytosol | 4.3.2.2 | 1605_._14_._peg_._1352 or 1605_._14_._peg_._1352 | -
10-Formyltetrahydrofolate:5'-phosphoribosyl-5-amino-4-imidazolecarboxamide formyltransferase | 10-Formyltetrahydrofolate + AICAR <=> Tetrahydrofolate + FAICAR | cytosol | 2.1.2.3 | 1605_._14_._peg_._1341 and 1605_._14_._peg_._1341 | -
10-Formyltetrahydrofolate:5'-phosphoribosylglycinamide formyltransferase | 10-Formyltetrahydrofolate + GAR <=> H+ + Tetrahydrofolate + N-Formyl-GAR | cytosol | 2.1.2.2 | 1605_._14_._peg_._1342 or 1605_._14_._peg_._1342 | -
5'-Phosphoribosylformylglycinamide:L-glutamine amido-ligase (ADP-forming) | H2O + ATP + L-Glutamine + N-Formyl-GAR => ADP + Phosphate + L-Glutamate + H+ + 5'-Phosphoribosylformylglycinamidine | cytosol | 6.3.5.3 | 1605_._14_._peg_._1345 and 1605_._14_._peg_._1346 and 1605_._14_._peg_._1347 | -
2-(Formamido)-N1-(5-phosphoribosyl)acetamidine cyclo-ligase (ADP-forming) | ATP + 5'-Phosphoribosylformylglycinamidine <=> ADP + Phosphate + H+ + AIR | cytosol | 6.3.3.1 | 1605_._14_._peg_._1343 or 1605_._14_._peg_._1343 | -
IMP 1,2-hydrolase (decyclizing) | H2O + IMP <=> FAICAR | cytosol | 2.1.2.3, 3.5.4.10 | 1605_._14_._peg_._1341 and 1605_._14_._peg_._1341 | -
IMP:NAD+ oxidoreductase | H2O + NAD + IMP <=> NADH + H+ + XMP | cytosol | 1.1.1.205 | 1605_._14_._peg_._42 | -
Xanthosine-5'-phosphate:L-glutamine amido-ligase (AMP-forming) | H2O + ATP + L-Glutamine + XMP => PPi + AMP + L-Glutamate + 3 H+ + GMP | cytosol | 6.3.5.2 | - | -
ATP:GMP phosphotransferase | ATP + H+ + GMP <=> ADP + GDP | cytosol | 2.7.4.8 | 1605_._14_._peg_._910 or 1605_._14_._peg_._910 | -
Deoxyguanosine:orthophosphate ribosyltransferase | Phosphate + Deoxyguanosine <=> Guanine + deoxyribose-1-phosphate | cytosol | 2.4.2.1, 2.4.2.4 | 1605_._14_._peg_._1250 | -
Guanine aminohydrolase | H2O + H+ + Guanine => NH3 + XAN | cytosol | 3.5.4.3 | 1605_._14_._peg_._1849 | -
XMP:pyrophosphate phosphoribosyltransferase | PRPP + XAN => PPi + H+ + XMP | cytosol | 2.4.2.22, 2.4.2.8 | 1605_._14_._peg_._1665 or 1605_._14_._peg_._1541 | -
Xanthosine:orthophosphate ribosyltransferase | Phosphate + Xanthosine <=> XAN + Ribose 1-phosphate | cytosol | 2.4.2.-, 2.4.2.1 | 1605_._14_._peg_._1250 | -
inosine:phosphate alpha-D-ribosyltransferase | Phosphate + Inosine <=> HYXN + Ribose 1-phosphate | cytosol | 2.4.2.1, 2.4.2.15 | 1605_._14_._peg_._1250 | -
IMP:diphosphate phospho-D-ribosyltransferase | PRPP + HYXN => PPi + H+ + IMP | cytosol | 2.4.2.8 | 1605_._14_._peg_._1665 | -
Deoxyinosine:orthophosphate ribosyltransferase | Phosphate + Deoxyinosine <=> HYXN + deoxyribose-1-phosphate | cytosol | 2.4.2.1, 2.4.2.4 | 1605_._14_._peg_._1250 | -
Deoxyadenosine:orthophosphate ribosyltransferase | Phosphate + Deoxyadenosine <=> Adenine + deoxyribose-1-phosphate | cytosol | 2.4.2.1 | 1605_._14_._peg_._1250 | -
AMP:diphosphate phospho-D-ribosyltransferase | PRPP + Adenine => PPi + AMP + H+ | cytosol | 2.4.2.7, 2.4.2.8 | 1605_._14_._peg_._884 | -
Adenosine:phosphate alpha-D-ribosyltransferase | Phosphate + Adenosine <=> Adenine + Ribose 1-phosphate | cytosol | 2.4.2.1 | 1605_._14_._peg_._1250 | -
urate-3-ribonucleoside:phosphate D-ribosyltransferase | Phosphate + Urate-3-ribonucleoside <=> Urate + Ribose 1-phosphate | cytosol | 2.4.2.16 | 1605_._14_._peg_._1249 | -
5-phosphoribosylamine:diphosphate phospho-alpha-D-ribosyltransferase (glutamate-amidating) | H2O + L-Glutamine + PRPP => PPi + L-Glutamate + H+ + 5-Phosphoribosylamine | cytosol | 2.4.2.14 | 1605_._14_._peg_._1344 | -
5-Phospho-D-ribosylamine:glycine ligase (ADP-forming) | ATP + Glycine + 5-Phosphoribosylamine => ADP + Phosphate + H+ + GAR | cytosol | 6.3.4.13 | 1605_._14_._peg_._1340 | -
ATP:GDP phosphotransferase | ATP + GDP <=> ADP + GTP | cytosol | 2.7.4.6 | 1605_._14_._peg_._1635 | -
1-(5-Phosphoribosyl)-5-amino-4-carboxyimidazole:L-aspartate ligase (ADP-forming) | ATP + L-Aspartate + 5'-Phosphoribosyl-4-carboxy-5-aminoimidazole => ADP + Phosphate + H+ + SAICAR | cytosol | 6.3.2.6 | 1605_._14_._peg_._1348 or 1605_._14_._peg_._1343 | -
ATP:IDP phosphotransferase | ATP + IDP <=> ADP + ITP | cytosol | 2.7.4.6 | 1605_._14_._peg_._1635 | -
ADPribose ribophosphohydrolase | H2O + ADPribose => AMP + 2 H+ + ribose-5-phosphate | cytosol | 3.6.1.-, 3.6.1.13, 3.6.1.21 | 1605_._14_._peg_._804 | -
ATP:deoxyadenosine 5'-phosphotransferase | ATP + Deoxyadenosine <=> ADP + H+ + dAMP | cytosol | 2.7.1.76 | (1605_._14_._peg_._1356 or 1605_._14_._peg_._483) and (1605_._14_._peg_._1356 or 1605_._14_._peg_._483) | -
ATP:dAMP phosphotransferase | ATP + H+ + dAMP <=> ADP + dADP | cytosol | 2.7.4.11, 2.7.4.3 | 1605_._14_._peg_._159 | -
ATP:dADP phosphotransferase | ATP + dADP <=> ADP + dATP | cytosol | 2.7.4.6 | 1605_._14_._peg_._1635 | -
2'-Deoxyadenosine 5'-diphosphate:oxidized-thioredoxin 2'-oxidoreductase | ADP + trdrd => H2O + dADP + trdox | cytosol | 1.17.4.1 | 1605_._14_._peg_._62 and 1605_._14_._peg_._63 and 1605_._14_._peg_._64 | -
ATP:GTP 3'-diphosphotransferase | ATP + GTP <=> AMP + 2 H+ + Guanosine 5'-triphosphate,3'-diphosphate | cytosol | 2.7.6.5 | 1605_._14_._peg_._961 or 1605_._14_._peg_._1377 | -
ATP:adenosine 5'-phosphotransferase | ATP + Adenosine <=> ADP + AMP + H+ | cytosol | 2.7.1.20, 2.7.1.74 | 1605_._14_._peg_._1307 | -
2'-Deoxyguanosine 5'-diphosphate:oxidized-thioredoxin 2'-oxidoreductase | GDP + trdrd => H2O + dGDP + trdox | cytosol | 1.17.4.1 | 1605_._14_._peg_._62 and 1605_._14_._peg_._63 and 1605_._14_._peg_._64 | -
5-Hydroxyisourate amidohydrolase | H2O + 5-Hydroxyisourate => H+ + 5-Hydroxy-2-oxo-4-ureido-2,5-dihydro-1H-imidazole-5-carboxylate | cytosol | 3.5.2.17 | 1605_._14_._peg_._1147 | -
rxn04457 | 5-Hydroxy-2-oxo-4-ureido-2,5-dihydro-1H-imidazole-5-carboxylate => CO2 + (R)-Allantoin | cytosol | - | - | -
allantoate amidinohydrolase (decarboxylating) | H2O + 2 H+ + Allantoate => CO2 + NH3 + Ureidoglycine | cytosol | 3.5.3.9 | 1605_._14_._peg_._1489 | -
Ureidoglycine aminohydrolase | H2O + Ureidoglycine <=> NH3 + Ureidoglycolate | cytosol | 3.5.3.-, 3.5.3.26 | 1605_._14_._peg_._1489 | -
Deoxyadenosine aminohydrolase | H2O + H+ + Deoxyadenosine => NH3 + Deoxyinosine | cytosol | 3.5.4.4 | 1605_._14_._peg_._1849 | -
Adenosine aminohydrolase | H2O + H+ + Adenosine => NH3 + Inosine | cytosol | 3.5.4.4 | 1605_._14_._peg_._1849 | -
2'-Deoxyadenosine 5'-triphosphate:oxydized-thioredoxin 2'-oxidoreductase | ATP + trdrd => H2O + dATP + trdox | cytosol | 1.17.4.2 | 1605_._14_._peg_._1384 | -

Subsystem: Purine metabolism